Butanoate metabolism in an organism or community that the file does not name
Subsystem of Model Exported from COBRA Toolbox (emilpaulitz/PCM), a genome-scale metabolic model of an organism or community that the file does not name. It holds 5 reactions.

reaction | equation | compartment | EC | gene rule | PMID
L-glutamate 1-carboxy-lyase (4-aminobutanoate-forming) | Glutamate + H+, proton + 0.446751 prot_standard → 4-Aminobutanoate + CO2, carbon dioxide | chloroplast | 4.1.1.15 | - | -
4-aminobutanoate:2-oxoglutarate aminotransferase | alpha-Ketoglutarate, 2-Oxoglutarate + H+, proton + 4-Aminobutanoate + 0.446751 prot_standard → Glutamate + Succinate semialdehyde | chloroplast | 2.6.1.19 | - | -
4-aminobutanoate:2-oxoglutarate aminotransferase (reversible) | Glutamate + Succinate semialdehyde + 0.446751 prot_standard → alpha-Ketoglutarate, 2-Oxoglutarate + H+, proton + 4-Aminobutanoate | chloroplast | 2.6.1.19 | - | -
succinate-semialdehyde:NAD+ oxidoreductase | H2O, water + Succinate semialdehyde + NAD+ + 0.446751 prot_standard → NADH + Succinate + H+, proton | chloroplast | 1.2.1.16, 1.2.1.24 | - | -
succinate:quinone oxidoreductase | Succinate + Quinone + 0.446751 prot_standard → 2 H+, proton + Hydroquinone + Fumarate | chloroplast | 1.3.5.1 | - | -